fatty acid beta-oxidation II (peroxisome) in an organism or community that the file does not name
Subsystem of Arthrobacter_CORRECTED (javiersolerasanchez/TFG_MicrobialCommunity), a genome-scale metabolic model of an organism or community that the file does not name. It holds 5 reactions.
The model file names no subsystems; reactions are grouped by the subsystem or pathway that their identifiers have in BiGG, VMH, KEGG or MetaCyc, so a group may be only a fragment of its pathway.

reaction | equation | compartment | EC | gene rule | PMID
acyl-CoA oxidase (decanoyl-CoA), peroxisomal | O2 + Decanoyl-CoA -> H2O2 + (2E)-Decenoyl-CoA | cytosol_0 | 1.3.3.6 | - | -
acyl-CoA oxidase (dodecanoyl-CoA), peroxisomal | O2 + Lauroyl-CoA -> H2O2 + (2E)-Dodecenoyl-CoA | cytosol_0 | 1.3.3.6 | - | -
acyl-CoA oxidase (octadecanoyl-CoA), peroxisomal | O2 [cytosol_0] + strcoa [cytosol_0] -> H2O2 [cytosol_0] + (2E)-Octadecenoyl-CoA [cytosol] | several | 1.3.3.6 | - | -
acyl-CpA oxidase (tetradecanoyl-CoA), peroxisomal | O2 + Myristoyl-CoA -> H2O2 + (2E)-Tetradecenoyl-CoA | cytosol_0 | 1.3.3.6 | - | -
acyl-CoA oxidase (hexadecanoyl-CoA), peroxisomal | O2 + Palmitoyl-CoA -> H2O2 + (2E)-Hexadecenoyl-CoA | cytosol_0 | 1.3.3.6 | - | -